Transport reactions in Homo sapiens (part 5 of 20)
Subsystem of blankName (saracardoso/Metabolic_Models), a genome-scale metabolic model of Homo sapiens. It holds 4034 reactions and 586 genes.

- 20alpha-hydroxy-4-pregnen-3-one [cytosol] <-> 20alpha-hydroxy-4-pregnen-3-one [extracellular]. MAR07977, no gene assigned.
- 20alpha-hydroxy-4-pregnen-3-one [extracellular] + ATP [cytosol] + H2O [cytosol] + Na+ [extracellular] -> 20alpha-hydroxy-4-pregnen-3-one [cytosol] + ADP [cytosol] + H+ [cytosol] + Na+ [cytosol] + Pi [cytosol]. Hydroxyprogesterone Transport, Active, no gene assigned. PMID 14980004. Closed in the default model.
- 4-coumarate [cytosol] + hydroxide [extracellular] <-> hydroxide [cytosol] + 4-coumarate [extracellular]. Transport of Trans-4-Coumarate, Extracellular, encoded by SLC22A11. PMID 21538853, 17229912.
- hydroxide [cytosol] + 5,10-methylene-THF [extracellular] <-> 5,10-methylene-THF [cytosol] + hydroxide [extracellular]. Transport by Rfc into Extracellular Space, encoded by SLC19A1. PMID 12852262.
- 5,10-methylene-THF [cytosol] -> 5,10-methylene-THF [mitochondria]. MAR03950, no gene assigned. Closed in the default model.
- 5,10-methylene-THF [cytosol] + ATP [cytosol] + H2O [cytosol] -> ADP [cytosol] + H+ [cytosol] + Pi [cytosol] + 5,10-methylene-THF [extracellular]. Transport by ABCa11 into Extracellular Space, encoded by ABCB4 or ABCC2 or ABCC1 or ABCC5 or ABCG2 or ABCC11 or ABCC4. PMID 21568705. Closed in the default model.
- H+ [extracellular] + 5,10-methylene-THF [extracellular] -> 5,10-methylene-THF [cytosol] + H+ [cytosol]. Transport by Pcet into Extracellular Space, encoded by SLC46A1. PMID 24653705, 23609145. Closed in the default model.
- 5,10-methylene-THF [extracellular] -> 5,10-methylene-THF [cytosol]. Transport by Folr into Extracellular Space (EC 3.6.3.44), encoded by FOLR1 or FOLR3 or FOLR2. PMID 21568705. Closed in the default model.
- H2O [cytosol] + THF [extracellular] <-> H2O [extracellular] + THF [cytosol]. Tetrahydrofolate Transport via Anion Antiport, encoded by SLC19A1. PMID 11375437, 14770311.
- THF [cytosol] <-> THF [mitochondria]. MAR03952, no gene assigned.
- THF [cytosol] <-> THF [lysosome]. MAR08134, no gene assigned.
- chloride [extracellular] + Na+ [extracellular] -> chloride [cytosol] + Na+ [cytosol]. MAR06524, encoded by SLC12A3. Closed in the default model.
- chloride [extracellular] + HCO3- [cytosol] -> chloride [cytosol] + HCO3- [extracellular]. MAR06525, encoded by SLC4A1 or CELSR3 or SLC26A4 or SLC26A3 or SLC4A9 or SLC4A3 or SLC4A2. Closed in the default model.
- 2 chloride [extracellular] + Na+ [extracellular] + NH4+ [extracellular] -> 2 chloride [cytosol] + Na+ [cytosol] + NH4+ [cytosol]. MAR06526, encoded by SLC12A2 or SLC12A1.
- chloride [extracellular] + NH4+ [extracellular] -> chloride [cytosol] + NH4+ [cytosol]. MAR06527, encoded by SLC12A7 or SLC12A4 or SLC12A6.
- 2 chloride [extracellular] + HCO3- [cytosol] -> 2 chloride [cytosol] + HCO3- [extracellular]. MAR06532, encoded by SLC4A8 or SLC4A10 or SLC26A6. Closed in the default model.
- chloride [extracellular] + 2 HCO3- [cytosol] -> chloride [cytosol] + 2 HCO3- [extracellular]. MAR06534, encoded by SLC26A8 or SLC26A7 or SLC26A2 or SLC26A9. Closed in the default model.
- chloride [extracellular] + 2 iodide [cytosol] -> chloride [cytosol] + 2 iodide [extracellular]. MAR08671, encoded by SLC26A4.
- iodide [extracellular] + Na+ [extracellular] -> iodide [cytosol] + Na+ [cytosol]. MAR06989, encoded by SLC5A5.
- iodide [cytosol] -> iodide [extracellular]. MAR07739, encoded by SLC5A8. Closed in the default model.
- iodide [extracellular] + 2 Na+ [extracellular] -> iodide [cytosol] + 2 Na+ [cytosol]. MAR08924, encoded by SLC5A5.
- iodide [cytosol] -> iodide [endoplasmic reticulum]. MAR06990, no gene assigned. Closed in the default model.
- alanine [extracellular] + chloride [extracellular] + 2 Na+ [extracellular] -> alanine [cytosol] + chloride [cytosol] + 2 Na+ [cytosol]. MAR09591, encoded by SLC6A9 or SLC6A14.
- alanine [cytosol] + glycine [extracellular] <-> alanine [extracellular] + glycine [cytosol]. MAR05458, encoded by SLC7A5 or SLC7A10 or SLC3A2. PMID 14770309, 14770310.
- alanine [extracellular] -> alanine [cytosol]. MAR05077, encoded by (SLC7A8 and SLC3A2) or SLC7A2 or SLC7A5 or SLC36A1 or SLC7A10 or SLC7A1 or SLC43A1 or SLC7A7 or SLC7A3 or SLC43A2. PMID 12930836, 16288981, 911815, 10049700, 10574970, 11389679, 11557028, 11564694, 12824232, 14574404. Closed in the default model.
- alanine [cytosol] + glutamine [extracellular] <-> alanine [extracellular] + glutamine [cytosol]. MAR05473, encoded by SLC7A5 or SLC7A10 or SLC3A2. PMID 14770309, 14770310.
- alanine [extracellular] + Na+ [extracellular] -> alanine [cytosol] + Na+ [cytosol]. MAR05305, encoded by SLC7A2 or SLC6A15 or SLC1A5 or SLC38A1 or SLC1A4 or SLC38A2 or SLC38A4 or SLC7A1 or SLC7A3 or SLC6A19 or SLC6A14. PMID 12845534, 10823827, 11452978, 15632147. Closed in the default model.
- alanine [cytosol] + serine [extracellular] <-> alanine [extracellular] + serine [cytosol]. MAR05474, encoded by SLC7A5. PMID 14770309, 14770310.
- alanine [extracellular] + H+ [cytosol] + 2 Na+ [extracellular] -> alanine [cytosol] + H+ [extracellular] + 2 Na+ [cytosol]. MAR05307, encoded by SLC38A5 or SLC38A3.
- alanine [cytosol] + methionine [extracellular] <-> alanine [extracellular] + methionine [cytosol]. MAR05475, encoded by SLC7A5. PMID 14770309, 14770310.
- alanine [cytosol] + tryptophan [extracellular] <-> alanine [extracellular] + tryptophan [cytosol]. MAR05476, encoded by SLC7A5. PMID 14770309, 14770310.
- alanine [cytosol] + phenylalanine [extracellular] <-> alanine [extracellular] + phenylalanine [cytosol]. MAR05477, encoded by SLC7A5. PMID 14770309, 14770310.
- alanine [cytosol] + tyrosine [extracellular] <-> alanine [extracellular] + tyrosine [cytosol]. MAR05478, encoded by SLC7A5. PMID 14770309, 14770310.
- alanine [cytosol] + cysteine [extracellular] <-> alanine [extracellular] + cysteine [cytosol]. MAR05479, encoded by SLC7A5. PMID 14770309, 14770310.
- alanine [cytosol] + leucine [extracellular] <-> alanine [extracellular] + leucine [cytosol]. MAR05480, encoded by SLC7A5. PMID 14770309, 14770310.
- alanine [cytosol] + proline [extracellular] <-> alanine [extracellular] + proline [cytosol]. MAR05481, encoded by SLC7A5. PMID 14770309, 14770310.
- alanine [cytosol] + asparagine [extracellular] <-> alanine [extracellular] + asparagine [cytosol]. MAR05482, encoded by SLC7A5. PMID 14770309, 14770310.
- alanine [cytosol] + valine [extracellular] <-> alanine [extracellular] + valine [cytosol]. MAR05483, encoded by SLC7A5. PMID 14770309, 14770310.
- alanine [cytosol] + threonine [extracellular] <-> alanine [extracellular] + threonine [cytosol]. MAR05484, encoded by SLC7A5. PMID 14770309, 14770310.
- alanine [cytosol] + homoserine [extracellular] <-> alanine [extracellular] + homoserine [cytosol]. MAR05485, encoded by SLC7A5. PMID 14770309, 14770310.
- alanine [cytosol] + isoleucine [extracellular] <-> alanine [extracellular] + isoleucine [cytosol]. MAR05486, encoded by SLC7A5. PMID 14770309, 14770310.
- alanine [extracellular] + glycine [cytosol] + Na+ [extracellular] -> alanine [cytosol] + glycine [extracellular] + Na+ [cytosol]. MAR05602, encoded by SLC7A6 or SLC7A5. PMID 14770309, 14770310.
- alanine [cytosol] + glycine [extracellular] + Na+ [extracellular] -> alanine [extracellular] + glycine [cytosol] + Na+ [cytosol]. MAR05587, encoded by SLC7A6 or SLC7A5. PMID 14770309, 14770310.
- alanine [extracellular] + glutamine [cytosol] + Na+ [extracellular] -> alanine [cytosol] + glutamine [extracellular] + Na+ [cytosol]. MAR05603, encoded by SLC7A6 or SLC1A5. PMID 14770309, 14770310.
- alanine [cytosol] + glutamine [extracellular] + Na+ [extracellular] -> alanine [extracellular] + glutamine [cytosol] + Na+ [cytosol]. MAR05618, encoded by SLC7A6 or SLC1A5. PMID 14770309, 14770310.
- alanine [extracellular] + Na+ [extracellular] + serine [cytosol] -> alanine [cytosol] + Na+ [cytosol] + serine [extracellular]. MAR05604, encoded by SLC7A6 or SLC1A5 or SLC1A4. PMID 14770309, 14770310.
- alanine [cytosol] + Na+ [extracellular] + serine [extracellular] -> alanine [extracellular] + Na+ [cytosol] + serine [cytosol]. MAR05633, encoded by SLC7A6 or SLC1A5 or SLC1A4. PMID 14770309, 14770310.
- alanine [extracellular] + methionine [cytosol] + Na+ [extracellular] -> alanine [cytosol] + methionine [extracellular] + Na+ [cytosol]. MAR05605, encoded by SLC7A6 or SLC7A5. PMID 14770309, 14770310.
- alanine [cytosol] + methionine [extracellular] + Na+ [extracellular] -> alanine [extracellular] + methionine [cytosol] + Na+ [cytosol]. MAR05648, encoded by SLC7A6 or SLC7A5. PMID 14770309, 14770310.
- alanine [extracellular] + Na+ [extracellular] + tryptophan [cytosol] -> alanine [cytosol] + Na+ [cytosol] + tryptophan [extracellular]. MAR05606, encoded by SLC7A6 or SLC7A5. PMID 14770309, 14770310.
- alanine [cytosol] + Na+ [extracellular] + tryptophan [extracellular] -> alanine [extracellular] + Na+ [cytosol] + tryptophan [cytosol]. MAR05663, encoded by SLC7A6 or SLC7A5. PMID 14770309, 14770310.
- alanine [extracellular] + Na+ [extracellular] + phenylalanine [cytosol] -> alanine [cytosol] + Na+ [cytosol] + phenylalanine [extracellular]. MAR05607, encoded by SLC7A6 or SLC7A5. PMID 14770309, 14770310.
- alanine [cytosol] + Na+ [extracellular] + phenylalanine [extracellular] -> alanine [extracellular] + Na+ [cytosol] + phenylalanine [cytosol]. MAR05678, encoded by SLC7A6. PMID 14770309, 14770310.
- alanine [extracellular] + Na+ [extracellular] + tyrosine [cytosol] -> alanine [cytosol] + Na+ [cytosol] + tyrosine [extracellular]. MAR05608, encoded by SLC7A6 or SLC7A5. PMID 14770309, 14770310.
- alanine [cytosol] + Na+ [extracellular] + tyrosine [extracellular] -> alanine [extracellular] + Na+ [cytosol] + tyrosine [cytosol]. MAR05693, encoded by SLC7A6. PMID 14770309, 14770310.
- alanine [extracellular] + cysteine [cytosol] + Na+ [extracellular] -> alanine [cytosol] + cysteine [extracellular] + Na+ [cytosol]. MAR05609, encoded by SLC7A6 or SLC1A5 or SLC1A4. PMID 14770309, 14770310.
- alanine [cytosol] + cysteine [extracellular] + Na+ [extracellular] -> alanine [extracellular] + cysteine [cytosol] + Na+ [cytosol]. MAR05708, encoded by SLC7A6 or SLC1A5 or SLC1A4. PMID 14770309, 14770310.
- alanine [extracellular] + leucine [cytosol] + Na+ [extracellular] -> alanine [cytosol] + leucine [extracellular] + Na+ [cytosol]. MAR05610, encoded by SLC7A6 or SLC7A5. PMID 14770309, 14770310.
- alanine [cytosol] + leucine [extracellular] + Na+ [extracellular] -> alanine [extracellular] + leucine [cytosol] + Na+ [cytosol]. MAR05723, encoded by SLC7A6. PMID 14770309, 14770310.
- alanine [extracellular] + Na+ [extracellular] + proline [cytosol] -> alanine [cytosol] + Na+ [cytosol] + proline [extracellular]. MAR05611, encoded by SLC7A6 or SLC7A5. PMID 14770309, 14770310.
- alanine [cytosol] + Na+ [extracellular] + proline [extracellular] -> alanine [extracellular] + Na+ [cytosol] + proline [cytosol]. MAR05738, encoded by SLC7A6. PMID 14770309, 14770310.
- alanine [extracellular] + asparagine [cytosol] + Na+ [extracellular] -> alanine [cytosol] + asparagine [extracellular] + Na+ [cytosol]. MAR05612, encoded by SLC7A6 or SLC1A5. PMID 14770309, 14770310.
- alanine [cytosol] + asparagine [extracellular] + Na+ [extracellular] -> alanine [extracellular] + asparagine [cytosol] + Na+ [cytosol]. MAR05753, encoded by SLC7A6 or SLC1A5. PMID 14770309, 14770310.
- alanine [extracellular] + Na+ [extracellular] + valine [cytosol] -> alanine [cytosol] + Na+ [cytosol] + valine [extracellular]. MAR05613, encoded by SLC7A6 or SLC7A5. PMID 14770309, 14770310.
- alanine [cytosol] + Na+ [extracellular] + valine [extracellular] -> alanine [extracellular] + Na+ [cytosol] + valine [cytosol]. MAR05768, encoded by SLC7A6. PMID 14770309, 14770310.
- alanine [extracellular] + Na+ [extracellular] + threonine [cytosol] -> alanine [cytosol] + Na+ [cytosol] + threonine [extracellular]. MAR05614, encoded by SLC7A6 or SLC1A5 or SLC1A4. PMID 14770309, 14770310.
- alanine [cytosol] + Na+ [extracellular] + threonine [extracellular] -> alanine [extracellular] + Na+ [cytosol] + threonine [cytosol]. MAR05783, encoded by SLC7A6 or SLC1A5 or SLC1A4. PMID 14770309, 14770310.
- alanine [extracellular] + homoserine [cytosol] + Na+ [extracellular] -> alanine [cytosol] + homoserine [extracellular] + Na+ [cytosol]. MAR05615, encoded by SLC7A6 or SLC7A5. PMID 14770309, 14770310.
- alanine [cytosol] + homoserine [extracellular] + Na+ [extracellular] -> alanine [extracellular] + homoserine [cytosol] + Na+ [cytosol]. MAR05798, encoded by SLC7A6. PMID 14770309, 14770310.
- alanine [extracellular] + isoleucine [cytosol] + Na+ [extracellular] -> alanine [cytosol] + isoleucine [extracellular] + Na+ [cytosol]. MAR05616, encoded by SLC7A6 or SLC7A5. PMID 14770309, 14770310.
- alanine [cytosol] + isoleucine [extracellular] + Na+ [extracellular] -> alanine [extracellular] + isoleucine [cytosol] + Na+ [cytosol]. MAR05813, encoded by SLC7A6. PMID 14770309, 14770310.
- alanine [extracellular] + lysine [cytosol] + Na+ [extracellular] -> alanine [cytosol] + lysine [extracellular] + Na+ [cytosol]. MAR05832, encoded by SLC7A6. PMID 14770309, 14770310.
- alanine [cytosol] + lysine [extracellular] -> alanine [extracellular] + lysine [cytosol]. MAR05908, encoded by SLC7A9 and SLC7A6 and SLC3A1. PMID 14770309, 14770310. Closed in the default model.
- alanine [extracellular] + arginine [cytosol] + Na+ [extracellular] -> alanine [cytosol] + arginine [extracellular] + Na+ [cytosol]. MAR05833, encoded by SLC7A6. PMID 14770309, 14770310.
- alanine [cytosol] + arginine [extracellular] -> alanine [extracellular] + arginine [cytosol]. MAR05924, encoded by SLC7A9 and SLC7A6 and SLC3A1. PMID 14770309, 14770310. Closed in the default model.
- alanine [extracellular] + Na+ [extracellular] + ornithine [cytosol] -> alanine [cytosol] + Na+ [cytosol] + ornithine [extracellular]. MAR05834, encoded by SLC7A6. PMID 14770309, 14770310.
- alanine [cytosol] + ornithine [extracellular] -> alanine [extracellular] + ornithine [cytosol]. MAR05940, encoded by SLC7A9 and SLC7A6 and SLC3A1. PMID 14770309, 14770310. Closed in the default model.
- alanine [extracellular] + histidine [cytosol] + Na+ [extracellular] -> alanine [cytosol] + histidine [extracellular] + Na+ [cytosol]. MAR05835, encoded by SLC7A6. PMID 14770309, 14770310.
- alanine [cytosol] + histidine [extracellular] -> alanine [extracellular] + histidine [cytosol]. MAR05956, encoded by SLC7A9 and SLC7A6 and SLC3A1. PMID 14770309, 14770310. Closed in the default model.
- alanine [extracellular] + citrulline [cytosol] + Na+ [extracellular] -> alanine [cytosol] + citrulline [extracellular] + Na+ [cytosol]. MAR05836, encoded by SLC7A6. PMID 14770309, 14770310.
- alanine [cytosol] + citrulline [extracellular] -> alanine [extracellular] + citrulline [cytosol]. MAR05972, encoded by SLC7A9 and SLC7A6 and SLC3A1. PMID 14770309, 14770310. Closed in the default model.
- alanine [extracellular] + H+ [extracellular] -> alanine [cytosol] + H+ [cytosol]. MAR06372, encoded by SLC36A1 or SLC36A4 or SLC36A3 or SLC36A2. PMID 12748860.
- alanine [cytosol] -> alanine [mitochondria]. MAR05113, encoded by SFXN1. PMID 30442778.
- alanine [cytosol] -> alanine [peroxisome]. MAR04790, no gene assigned. Closed in the default model.
- alanine [lysosome] + H+ [lysosome] <-> alanine [cytosol] + H+ [cytosol]. L-Alanine Reversible Transport via Proton Symport, Lysosomal, encoded by SLC36A1. PMID 11390972, 11959859.
- alanine [cytosol] + cystine [extracellular] -> alanine [extracellular] + cystine [cytosol]. Transport of L-Cystine in Exchange of L-Alanine by B0, +At Transporter, encoded by SLC7A9 and SLC3A1. PMID 10958334, 19184091, 18195088, 11546643. Closed in the default model.
- alanine [extracellular] + H+ [cytosol] + Na+ [extracellular] -> alanine [cytosol] + H+ [extracellular] + Na+ [cytosol]. MAR09605, encoded by SLC38A5.
- alanine [extracellular] + arginine [cytosol] + H+ [extracellular] -> alanine [cytosol] + arginine [extracellular] + H+ [cytosol]. Transport of Alanine by Y+Lat1 Or Y+Lat2 with Symporter of H, encoded by (SLC7A6 and SLC3A2) or (SLC7A7 and SLC3A2). PMID 11546643, 18195088.
- arginine [extracellular] -> arginine [cytosol]. MAR05068, encoded by SLC7A2 or SLC38A4 or SLC7A1 or SLC7A3. PMID 17466261, 7718542, 10049700, 10072483, 10391915, 10574970, 11004451, 11311135, 11389679, 11557028, 11564694, 11742812, 11827462, 12117417, 12824232, 14574404, 14770310, 7690540, 9751058, 9759917, 12883891, 16288981, 1904693, 4424190, 6432599, 9868191, 15465786, 16082501. Closed in the default model.
- arginine [cytosol] + lysine [extracellular] <-> arginine [extracellular] + lysine [cytosol]. MAR05578, encoded by SLC7A6 or SLC7A5 or SLC3A2. PMID 14770309, 14770310.
- arginine [cytosol] + ornithine [extracellular] <-> arginine [extracellular] + ornithine [cytosol]. MAR05582, encoded by SLC7A6 or SLC7A5. PMID 14770309, 14770310.
- arginine [cytosol] + histidine [extracellular] <-> arginine [extracellular] + histidine [cytosol]. MAR05583, encoded by SLC7A6 or SLC7A5. PMID 14770309, 14770310.
- arginine [cytosol] + citrulline [extracellular] <-> arginine [extracellular] + citrulline [cytosol]. MAR05584, encoded by SLC7A6 or SLC7A5. PMID 14770309, 14770310.
- arginine [extracellular] + glycine [cytosol] -> arginine [cytosol] + glycine [extracellular]. MAR05923, encoded by SLC7A9 and SLC7A6 and SLC3A1. PMID 14770309, 14770310. Closed in the default model.
- arginine [cytosol] + glycine [extracellular] + Na+ [extracellular] -> arginine [extracellular] + glycine [cytosol] + Na+ [cytosol]. MAR05828, encoded by SLC7A6. PMID 14770309, 14770310.
- arginine [extracellular] + glutamine [cytosol] -> arginine [cytosol] + glutamine [extracellular]. MAR05925, encoded by SLC7A9 and SLC7A6 and SLC3A1. PMID 14770309, 14770310. Closed in the default model.
- arginine [cytosol] + glutamine [extracellular] + Na+ [extracellular] -> arginine [extracellular] + glutamine [cytosol] + Na+ [cytosol]. MAR05838, encoded by SLC7A6. PMID 14770309, 14770310.
- arginine [extracellular] + serine [cytosol] -> arginine [cytosol] + serine [extracellular]. MAR05926, encoded by SLC7A9 and SLC7A6 and SLC3A1. PMID 14770309, 14770310. Closed in the default model.
- arginine [cytosol] + Na+ [extracellular] + serine [extracellular] -> arginine [extracellular] + Na+ [cytosol] + serine [cytosol]. MAR05843, encoded by SLC7A6. PMID 14770309, 14770310.
- arginine [extracellular] + methionine [cytosol] -> arginine [cytosol] + methionine [extracellular]. MAR05927, encoded by SLC7A9 and SLC7A6 and SLC3A1. PMID 14770309, 14770310. Closed in the default model.
- arginine [cytosol] + methionine [extracellular] + Na+ [extracellular] -> arginine [extracellular] + methionine [cytosol] + Na+ [cytosol]. MAR05848, encoded by SLC7A6. PMID 14770309, 14770310.
- arginine [extracellular] + tryptophan [cytosol] -> arginine [cytosol] + tryptophan [extracellular]. MAR05928, encoded by SLC7A9 and SLC7A6 and SLC3A1. PMID 14770309, 14770310. Closed in the default model.
- arginine [cytosol] + Na+ [extracellular] + tryptophan [extracellular] -> arginine [extracellular] + Na+ [cytosol] + tryptophan [cytosol]. MAR05853, encoded by SLC7A6. PMID 14770309, 14770310.
- arginine [extracellular] + phenylalanine [cytosol] -> arginine [cytosol] + phenylalanine [extracellular]. MAR05929, encoded by SLC7A9 and SLC7A6 and SLC3A1. PMID 14770309, 14770310. Closed in the default model.
- arginine [cytosol] + Na+ [extracellular] + phenylalanine [extracellular] -> arginine [extracellular] + Na+ [cytosol] + phenylalanine [cytosol]. MAR05858, encoded by SLC7A6. PMID 14770309, 14770310.
- arginine [extracellular] + tyrosine [cytosol] -> arginine [cytosol] + tyrosine [extracellular]. MAR05930, encoded by SLC7A9 and SLC7A6 and SLC3A1. PMID 14770309, 14770310. Closed in the default model.
- arginine [cytosol] + Na+ [extracellular] + tyrosine [extracellular] -> arginine [extracellular] + Na+ [cytosol] + tyrosine [cytosol]. MAR05863, encoded by SLC7A6. PMID 14770309, 14770310.
- arginine [extracellular] + cysteine [cytosol] -> arginine [cytosol] + cysteine [extracellular]. MAR05931, encoded by SLC7A9 and SLC7A6 and SLC3A1. PMID 14770309, 14770310. Closed in the default model.
- arginine [cytosol] + cysteine [extracellular] + Na+ [extracellular] -> arginine [extracellular] + cysteine [cytosol] + Na+ [cytosol]. MAR05868, encoded by SLC7A6. PMID 14770309, 14770310.
- arginine [extracellular] + leucine [cytosol] -> arginine [cytosol] + leucine [extracellular]. MAR05932, encoded by SLC7A9 and SLC7A6 and SLC3A1. PMID 14770309, 14770310. Closed in the default model.
- arginine [cytosol] + leucine [extracellular] + Na+ [extracellular] -> arginine [extracellular] + leucine [cytosol] + Na+ [cytosol]. MAR05873, encoded by SLC7A6 or SLC7A7 or SLC3A2. PMID 14770309, 14770310. Closed in the default model.
- arginine [extracellular] + proline [cytosol] -> arginine [cytosol] + proline [extracellular]. MAR05933, encoded by SLC7A9 and SLC7A6 and SLC3A1. PMID 14770309, 14770310. Closed in the default model.
- arginine [cytosol] + Na+ [extracellular] + proline [extracellular] -> arginine [extracellular] + Na+ [cytosol] + proline [cytosol]. MAR05878, encoded by SLC7A6. PMID 14770309, 14770310.
- arginine [extracellular] + asparagine [cytosol] -> arginine [cytosol] + asparagine [extracellular]. MAR05934, encoded by SLC7A9 and SLC7A6 and SLC3A1. PMID 14770309, 14770310. Closed in the default model.
- arginine [cytosol] + asparagine [extracellular] + Na+ [extracellular] -> arginine [extracellular] + asparagine [cytosol] + Na+ [cytosol]. MAR05883, encoded by SLC7A6. PMID 14770309, 14770310.
- arginine [extracellular] + valine [cytosol] -> arginine [cytosol] + valine [extracellular]. MAR05935, encoded by SLC7A9 and SLC7A6 and SLC3A1. PMID 14770309, 14770310. Closed in the default model.
- arginine [cytosol] + Na+ [extracellular] + valine [extracellular] -> arginine [extracellular] + Na+ [cytosol] + valine [cytosol]. MAR05888, encoded by SLC7A6. PMID 14770309, 14770310.
- arginine [extracellular] + threonine [cytosol] -> arginine [cytosol] + threonine [extracellular]. MAR05936, encoded by SLC7A9 and SLC7A6 and SLC3A1. PMID 14770309, 14770310. Closed in the default model.
- arginine [cytosol] + Na+ [extracellular] + threonine [extracellular] -> arginine [extracellular] + Na+ [cytosol] + threonine [cytosol]. MAR05893, encoded by SLC7A6. PMID 14770309, 14770310.
- arginine [extracellular] + homoserine [cytosol] -> arginine [cytosol] + homoserine [extracellular]. MAR05937, encoded by SLC7A9 and SLC7A6 and SLC3A1. PMID 14770309, 14770310. Closed in the default model.
- arginine [cytosol] + homoserine [extracellular] + Na+ [extracellular] -> arginine [extracellular] + homoserine [cytosol] + Na+ [cytosol]. MAR05898, encoded by SLC7A6. PMID 14770309, 14770310.
- arginine [extracellular] + isoleucine [cytosol] -> arginine [cytosol] + isoleucine [extracellular]. MAR05938, encoded by SLC7A9 and SLC7A6 and SLC3A1. PMID 14770309, 14770310. Closed in the default model.
- arginine [cytosol] + isoleucine [extracellular] + Na+ [extracellular] -> arginine [extracellular] + isoleucine [cytosol] + Na+ [cytosol]. MAR05903, encoded by SLC7A6. PMID 14770309, 14770310.
- arginine [extracellular] + Na+ [extracellular] -> arginine [cytosol] + Na+ [cytosol]. MAR08629, encoded by SLC6A14. Closed in the default model.
- arginine [cytosol] + lysine [mitochondria] + H+ [inner mitochondria] -> arginine [mitochondria] + H+ [mitochondria] + lysine [cytosol]. MAR06299, encoded by SLC25A2. PMID 14598172. Closed in the default model.
- arginine [mitochondria] + lysine [cytosol] + H+ [inner mitochondria] -> arginine [cytosol] + H+ [mitochondria] + lysine [mitochondria]. MAR06300, encoded by SLC25A2. PMID 14598172. Closed in the default model.
- arginine [cytosol] + ornithine [mitochondria] + H+ [inner mitochondria] -> arginine [mitochondria] + H+ [mitochondria] + ornithine [cytosol]. MAR06308, encoded by SLC25A15 or SLC25A2. PMID 14598172.
- arginine [mitochondria] + ornithine [cytosol] + H+ [inner mitochondria] -> arginine [cytosol] + H+ [mitochondria] + ornithine [mitochondria]. MAR06307, encoded by SLC25A15 or SLC25A2. PMID 14598172.
- arginine [cytosol] + histidine [mitochondria] + H+ [inner mitochondria] -> arginine [mitochondria] + H+ [mitochondria] + histidine [cytosol]. MAR06310, encoded by SLC25A2. PMID 14598172. Closed in the default model.
- arginine [mitochondria] + H+ [cytosol] + histidine [cytosol] -> arginine [cytosol] + H+ [mitochondria] + histidine [mitochondria]. MAR06309, encoded by SLC25A2. PMID 14598172. Closed in the default model.
- arginine [cytosol] + citrulline [mitochondria] + H+ [inner mitochondria] -> arginine [mitochondria] + citrulline [cytosol] + H+ [mitochondria]. MAR06312, encoded by SLC25A2. PMID 14598172. Closed in the default model.
- arginine [mitochondria] + citrulline [cytosol] + H+ [cytosol] -> arginine [cytosol] + citrulline [mitochondria] + H+ [mitochondria]. MAR06311, encoded by SLC25A2. PMID 14598172. Closed in the default model.
- arginine [cytosol] + H+ [inner mitochondria] -> arginine [mitochondria] + H+ [mitochondria]. MAR06323, encoded by SLC25A15 or SLC25A2. PMID 14598172, 18406340.
- arginine [mitochondria] + H+ [cytosol] -> arginine [cytosol] + H+ [mitochondria]. MAR06324, encoded by SLC25A15 or SLC25A2. PMID 14598172, 8132483.
- arginine [cytosol] + H+ [mitochondria] <-> arginine [mitochondria] + H+ [cytosol]. Arginine Mitochondrial Transport via Ornithine Carrier (EC 4.3.2.1), encoded by SLC25A15 or SLC25A2. PMID 14598172.
- arginine [cytosol] + glutamine [extracellular] + H+ [extracellular] -> arginine [extracellular] + glutamine [cytosol] + H+ [cytosol]. Transport of Glutamine by Y+Lat1 Or Y+Lat2 with Symporter of H, encoded by (SLC7A6 and SLC3A2) or (SLC7A7 and SLC3A2). PMID 11546643, 18195088.
- arginine [extracellular] + chloride [extracellular] + 2 Na+ [extracellular] -> arginine [cytosol] + chloride [cytosol] + 2 Na+ [cytosol]. MAR09592, encoded by SLC6A9 or SLC6A14.
- arginine [cytosol] + histidine [extracellular] + Na+ [extracellular] -> arginine [extracellular] + histidine [cytosol] + Na+ [cytosol]. Transport of L-Histidine by Y+Lat1 Or Y+Lat2 Transporters, encoded by (SLC7A6 and SLC3A2) or (SLC7A7 and SLC3A2). PMID 11546643, 18195088.
- arginine [extracellular] + chloride [extracellular] + Na+ [extracellular] -> arginine [cytosol] + chloride [cytosol] + Na+ [cytosol]. Arginine Transport by B0At3, encoded by CLTRN and SLC6A18. Closed in the default model.
- arginine [cytosol] + H+ [extracellular] + histidine [extracellular] -> arginine [extracellular] + H+ [cytosol] + histidine [cytosol]. Transport of Histidine by Y+Lat1 Or Y+Lat2 with Symporter of H, encoded by (SLC7A6 and SLC3A2) or (SLC7A7 and SLC3A2). PMID 11546643, 18195088.
- arginine [extracellular] + putrescine [cytosol] -> arginine [cytosol] + putrescine [extracellular]. Putrescine Export via Putrescine/Arginine Exchanger (EC 3.6.3.44), encoded by SLC7A7 and SLC3A2.
- arginine [cytosol] + H+ [extracellular] + leucine [extracellular] -> arginine [extracellular] + H+ [cytosol] + leucine [cytosol]. Transport of Leucine by Y+Lat1 Or Y+Lat2 with Symporter of H, encoded by (SLC7A6 and SLC3A2) or (SLC7A7 and SLC3A2). PMID 11546643, 18195088.
- arginine [extracellular] + N1-acetylspermidine [cytosol] -> arginine [cytosol] + N1-acetylspermidine [extracellular]. Transport by Y+Lat-2 into Extracellular Space, encoded by SLC7A6 and SLC3A2. PMID 18660501.
- arginine [cytosol] + H+ [extracellular] + methionine [extracellular] -> arginine [extracellular] + H+ [cytosol] + methionine [cytosol]. Transport of Methionine by Y+Lat1 Or Y+Lat2 with Symporter of H, encoded by (SLC7A6 and SLC3A2) or (SLC7A7 and SLC3A2). PMID 11546643, 18195088.
- methionine [cytosol] -> methionine [extracellular]. MAR05073, encoded by (SLC7A8 and SLC3A2) or SLC7A2 or SLC7A5 or SLC36A1 or SLC7A1 or SLC43A1 or SLC7A7 or SLC7A3 or SLC43A2. PMID 12930836, 16288981, 911815, 10049700, 10574970, 11389679, 11557028, 11564694, 12824232, 14574404. Closed in the default model.
- methionine [extracellular] + Na+ [extracellular] -> methionine [cytosol] + Na+ [cytosol]. MAR05324, encoded by SLC6A15 or SLC38A1 or SLC38A2 or SLC38A4 or SLC6A19 or SLC22A5 or SLC6A14. PMID 12845534. Closed in the default model.
- glycine [cytosol] + methionine [extracellular] <-> glycine [extracellular] + methionine [cytosol]. MAR05461, encoded by SLC7A5. PMID 14770309, 14770310.
- glycine [extracellular] -> glycine [cytosol]. MAR05076, encoded by (SLC7A8 and SLC3A2) or SLC7A2 or SLC7A5 or SLC36A1 or SLC7A10 or SLC7A1 or SLC43A1 or SLC7A7 or SLC6A18 or SLC7A3 or SLC43A2. PMID 12930836, 16288981, 911815, 10049700, 10574970, 11389679, 11557028, 11564694, 12824232, 14574404. Closed in the default model.
- glutamine [cytosol] + glycine [extracellular] <-> glutamine [extracellular] + glycine [cytosol]. MAR05459, encoded by SLC7A5. PMID 14770309, 14770310.
- glutamine [extracellular] + Na+ [extracellular] -> glutamine [cytosol] + Na+ [cytosol]. MAR05308, encoded by SLC6A15 or SLC1A5 or SLC38A1 or SLC38A2 or SLC38A4 or SLC6A19 or SLC6A14. PMID 12845534, 10823827, 11452978, 15632147. Closed in the default model.
- glutamine [cytosol] -> glutamine [extracellular]. MAR05078, encoded by (SLC7A8 and SLC3A2) or SLC7A2 or SLC7A5 or SLC36A1 or SLC7A1 or SLC43A1 or SLC7A7 or SLC7A3 or SLC43A2. PMID 12930836, 16288981, 911815, 10049700, 10574970, 11389679, 11557028, 11564694, 12824232, 14574404. Closed in the default model.
- glutamine [extracellular] + H+ [cytosol] + 2 Na+ [extracellular] -> glutamine [cytosol] + H+ [extracellular] + 2 Na+ [cytosol]. MAR05310, encoded by SLC38A5 or SLC38A3.
- glutamine [cytosol] + serine [extracellular] <-> glutamine [extracellular] + serine [cytosol]. MAR05487, encoded by SLC7A5 or SLC7A10 or SLC3A2. PMID 14770309, 14770310.
- glutamine [cytosol] + methionine [extracellular] <-> glutamine [extracellular] + methionine [cytosol]. MAR05488, encoded by SLC7A5. PMID 14770309, 14770310.
- glutamine [cytosol] + tryptophan [extracellular] <-> glutamine [extracellular] + tryptophan [cytosol]. MAR05489, encoded by SLC7A5. PMID 14770309, 14770310.
- glutamine [cytosol] + phenylalanine [extracellular] <-> glutamine [extracellular] + phenylalanine [cytosol]. MAR05490, encoded by SLC7A5. PMID 14770309, 14770310.
- glutamine [cytosol] + tyrosine [extracellular] <-> glutamine [extracellular] + tyrosine [cytosol]. MAR05491, encoded by SLC7A5. PMID 14770309, 14770310.
- cysteine [cytosol] + glutamine [extracellular] <-> cysteine [extracellular] + glutamine [cytosol]. MAR05492, encoded by (SLC7A10 and SLC3A2) or (SLC7A5 and SLC3A2). PMID 14770309, 14770310.
- cysteine [extracellular] -> cysteine [cytosol]. MAR05084, encoded by (SLC7A8 and SLC3A2) or SLC7A2 or SLC7A5 or SLC36A1 or SLC7A10 or SLC7A1 or SLC43A1 or SLC7A7 or SLC7A3 or SLC43A2. PMID 12930836, 16288981, 911815, 10049700, 10574970, 11389679, 11557028, 11564694, 12824232, 14574404. Closed in the default model.
- cysteine [cytosol] + glycine [extracellular] <-> cysteine [extracellular] + glycine [cytosol]. MAR05465, encoded by (SLC7A8 and SLC3A2) or SLC7A5. PMID 14770309, 14770310.
- cysteine [cytosol] + serine [extracellular] <-> cysteine [extracellular] + serine [cytosol]. MAR05504, encoded by SLC7A5. PMID 14770309, 14770310.
- cysteine [cytosol] + methionine [extracellular] <-> cysteine [extracellular] + methionine [cytosol]. MAR05515, encoded by SLC7A5. PMID 14770309, 14770310.
- cysteine [cytosol] + tryptophan [extracellular] <-> cysteine [extracellular] + tryptophan [cytosol]. MAR05525, encoded by SLC7A5. PMID 14770309, 14770310.
- cysteine [cytosol] + phenylalanine [extracellular] <-> cysteine [extracellular] + phenylalanine [cytosol]. MAR05534, encoded by SLC7A5 or ABCA1. PMID 14770309, 14770310.
- cysteine [cytosol] + tyrosine [extracellular] <-> cysteine [extracellular] + tyrosine [cytosol]. MAR05542, encoded by SLC7A5. PMID 14770309, 14770310.
- cysteine [extracellular] + leucine [cytosol] -> cysteine [cytosol] + leucine [extracellular]. MAR05550, encoded by SLC7A9 and SLC3A1. PMID 14770309, 14770310. Closed in the default model.
- cysteine [cytosol] + proline [extracellular] <-> cysteine [extracellular] + proline [cytosol]. MAR05551, encoded by SLC7A5. PMID 14770309, 14770310.
- asparagine [cytosol] + cysteine [extracellular] <-> asparagine [extracellular] + cysteine [cytosol]. MAR05552, encoded by SLC7A5. PMID 14770309, 14770310.
- asparagine [extracellular] -> asparagine [cytosol]. MAR05088, encoded by (SLC7A8 and SLC3A2) or SLC7A2 or SLC7A5 or SLC36A1 or SLC7A1 or SLC43A1 or SLC7A7 or SLC7A3 or SLC43A2. PMID 12930836, 16288981, 911815, 10049700, 10574970, 11389679, 11557028, 11564694, 12824232, 14574404. Closed in the default model.
- asparagine [cytosol] + glycine [extracellular] <-> asparagine [extracellular] + glycine [cytosol]. MAR05468, encoded by SLC7A5. PMID 14770309, 14770310.
- asparagine [extracellular] + Na+ [extracellular] -> asparagine [cytosol] + Na+ [cytosol]. MAR05311, encoded by SLC6A15 or SLC38A1 or SLC38A2 or SLC38A4 or SLC6A14. PMID 12845534, 10823827, 11452978, 15632147. Closed in the default model.
- asparagine [cytosol] + glutamine [extracellular] <-> asparagine [extracellular] + glutamine [cytosol]. MAR05495, encoded by SLC7A5. PMID 14770309, 14770310.
- asparagine [extracellular] + H+ [cytosol] + 2 Na+ [extracellular] -> asparagine [cytosol] + H+ [extracellular] + 2 Na+ [cytosol]. MAR05313, encoded by SLC38A5 or SLC38A3.
- asparagine [cytosol] + serine [extracellular] <-> asparagine [extracellular] + serine [cytosol]. MAR05507, encoded by SLC7A5. PMID 14770309, 14770310.
- asparagine [cytosol] + methionine [extracellular] <-> asparagine [extracellular] + methionine [cytosol]. MAR05518, encoded by SLC7A5. PMID 14770309, 14770310.
- asparagine [cytosol] + tryptophan [extracellular] <-> asparagine [extracellular] + tryptophan [cytosol]. MAR05528, encoded by SLC7A5 or ABCA1. PMID 14770309, 14770310.
- asparagine [cytosol] + phenylalanine [extracellular] <-> asparagine [extracellular] + phenylalanine [cytosol]. MAR05537, encoded by SLC7A5 or ABCA1. PMID 14770309, 14770310.
- asparagine [cytosol] + tyrosine [extracellular] <-> asparagine [extracellular] + tyrosine [cytosol]. MAR05545, encoded by SLC7A5. PMID 14770309, 14770310.
- asparagine [cytosol] + leucine [extracellular] <-> asparagine [extracellular] + leucine [cytosol]. MAR05558, encoded by SLC7A5. PMID 14770309, 14770310.
- asparagine [cytosol] + proline [extracellular] <-> asparagine [extracellular] + proline [cytosol]. MAR05563, encoded by SLC7A5. PMID 14770309, 14770310.
- asparagine [cytosol] + valine [extracellular] <-> asparagine [extracellular] + valine [cytosol]. MAR05568, encoded by SLC7A5. PMID 14770309, 14770310.
- asparagine [cytosol] + threonine [extracellular] <-> asparagine [extracellular] + threonine [cytosol]. MAR05569, encoded by SLC7A5. PMID 14770309, 14770310.
- asparagine [cytosol] + homoserine [extracellular] <-> asparagine [extracellular] + homoserine [cytosol]. MAR05570, encoded by SLC7A5. PMID 14770309, 14770310.
- asparagine [cytosol] + isoleucine [extracellular] <-> asparagine [extracellular] + isoleucine [cytosol]. MAR05571, encoded by SLC7A5. PMID 14770309, 14770310.
- asparagine [extracellular] + glycine [cytosol] + Na+ [extracellular] -> asparagine [cytosol] + glycine [extracellular] + Na+ [cytosol]. MAR05752, encoded by SLC7A6. PMID 14770309, 14770310.
- asparagine [cytosol] + glycine [extracellular] + Na+ [extracellular] -> asparagine [extracellular] + glycine [cytosol] + Na+ [cytosol]. MAR05597, encoded by SLC7A6 or SLC7A5. PMID 14770309, 14770310.
- asparagine [extracellular] + glutamine [cytosol] + Na+ [extracellular] -> asparagine [cytosol] + glutamine [extracellular] + Na+ [cytosol]. MAR05754, encoded by SLC7A6 or SLC1A5. PMID 14770309, 14770310.
- asparagine [cytosol] + glutamine [extracellular] + Na+ [extracellular] -> asparagine [extracellular] + glutamine [cytosol] + Na+ [cytosol]. MAR05627, encoded by SLC7A6 or SLC1A5. PMID 14770309, 14770310.
- asparagine [extracellular] + Na+ [extracellular] + serine [cytosol] -> asparagine [cytosol] + Na+ [cytosol] + serine [extracellular]. MAR05755, encoded by SLC7A6 or SLC1A5. PMID 14770309, 14770310.
- asparagine [cytosol] + Na+ [extracellular] + serine [extracellular] -> asparagine [extracellular] + Na+ [cytosol] + serine [cytosol]. MAR05642, encoded by SLC7A6 or SLC1A5. PMID 14770309, 14770310.
- asparagine [extracellular] + methionine [cytosol] + Na+ [extracellular] -> asparagine [cytosol] + methionine [extracellular] + Na+ [cytosol]. MAR05756, encoded by SLC7A6. PMID 14770309, 14770310.
- asparagine [cytosol] + methionine [extracellular] + Na+ [extracellular] -> asparagine [extracellular] + methionine [cytosol] + Na+ [cytosol]. MAR05657, encoded by SLC7A6 or SLC7A5. PMID 14770309, 14770310.
- asparagine [extracellular] + Na+ [extracellular] + tryptophan [cytosol] -> asparagine [cytosol] + Na+ [cytosol] + tryptophan [extracellular]. MAR05757, encoded by SLC7A6. PMID 14770309, 14770310.
- asparagine [cytosol] + Na+ [extracellular] + tryptophan [extracellular] -> asparagine [extracellular] + Na+ [cytosol] + tryptophan [cytosol]. MAR05672, encoded by SLC7A6 or SLC7A5. PMID 14770309, 14770310.
- asparagine [extracellular] + Na+ [extracellular] + phenylalanine [cytosol] -> asparagine [cytosol] + Na+ [cytosol] + phenylalanine [extracellular]. MAR05758, encoded by SLC7A6. PMID 14770309, 14770310.
- asparagine [cytosol] + Na+ [extracellular] + phenylalanine [extracellular] -> asparagine [extracellular] + Na+ [cytosol] + phenylalanine [cytosol]. MAR05687, encoded by SLC7A6. PMID 14770309, 14770310.